One subsystem of BiGGr 562_58149, a genome-scale metabolic model of Escherichia coli (genome 562.58149): 22 reactions and 23 genes.
The model file names no subsystems; reactions are grouped by the subsystem or pathway that their identifiers have in BiGG, VMH, KEGG or MetaCyc, so a group may be only a fragment of its pathway.

1. Tetraacyldisaccharide 4'kinase, EC 2.7.1.130
   ATP(4-) + 2,3,2',3'-tetrakis(3-hydroxytetradecanoyl)-alpha-D-glucosaminyl-1,6-beta-D-glucosamine 1-phosphate(2-) → ADP(3-) + hydron + lipid IVA(4-)  (cytosol)
   Genes: HGMBMBNG_02861

2. D-glycero-D-manno-hepose 1-phosphate adenyltransferase, EC 2.7.7.70
   ATP(4-) + D-glycero-beta-D-manno-heptose 1-phosphate(2-) + hydron → ADP-D-glycero-beta-D-manno-heptose(2-) + diphosphate(3-)  (cytosol)
   Genes: HGMBMBNG_00685

3. ADP-D-glycero-D-manno-heptose epimerase, EC 5.1.3.20
   ADP-D-glycero-beta-D-manno-heptose(2-) → ADP-L-glycero-beta-D-manno-heptose(2-)  (cytosol)
   Genes: HGMBMBNG_00089

4. heptosyltransferase I (LPS core synthesis), EC 2.4
   ADP-L-glycero-beta-D-manno-heptose(2-) + (Kdo)2-lipid A(6-) (E. coli) → ADP(3-) + hydron + heptosyl-(KDO)2-lipid A(6-)  (cytosol)
   Genes: HGMBMBNG_00087

5. 3-deoxy-D-manno-octulosonic acid transferase, EC 2.4.99.12
   CMP-3-deoxy-beta-D-manno-octulosonate(2-) + lipid IVA(4-) → cytidine 5'-monophosphate(2-) + hydron + (KDO)-lipid IVA(5-)  (cytosol)
   Genes: HGMBMBNG_00077

6. 3-deoxy-D-manno-octulosonic acid transferase, EC 2.4.99.13
   CMP-3-deoxy-beta-D-manno-octulosonate(2-) + (KDO)-lipid IVA(5-) → cytidine 5'-monophosphate(2-) + hydron + (KDO)2-lipid IVA(6-)  (cytosol)
   Genes: HGMBMBNG_00077

7. sedoheptulose 7-phosphate isomerase, EC 5.3.1.28
   sedoheptulose 7-phosphate(2-) → D-glycero-D-manno-heptose 7-phosphate(2-)  (cytosol)
   Genes: HGMBMBNG_03523

8. D-glycero-D-manno-heptose 7-phosphate kinase
   ATP(4-) + D-glycero-D-manno-heptose 7-phosphate(2-) → ADP(3-) + D-glycero-beta-D-manno-heptose 1,7-bisphosphate(4-) + hydron  (cytosol)
   Genes: HGMBMBNG_00685

9. D-glycero-D-manno-heptose 1,7-bisphosphate phosphatase
   D-glycero-beta-D-manno-heptose 1,7-bisphosphate(4-) + water → D-glycero-beta-D-manno-heptose 1-phosphate(2-) + hydrogenphosphate  (cytosol)
   Genes: HGMBMBNG_03553

10. 3-deoxy -D-manno-octulosonic -acid 8-phosphate synthase, EC 2.5.1.55
   aldehydo-D-arabinose 5-phosphate(2-) + water + phosphonatoenolpyruvate → 3-deoxy-alpha-D-manno-2-octulosonate-8-phosphate(3-) + hydrogenphosphate  (cytosol)
   Genes: HGMBMBNG_02504

11. 3-deoxy-manno-octulosonate-8-phosphatase, EC 3.1.3.45
   water + 3-deoxy-alpha-D-manno-2-octulosonate-8-phosphate(3-) → 3-deoxy-alpha-D-manno-oct-2-ulosonate + hydrogenphosphate  (cytosol)
   Genes: HGMBMBNG_00539

12. 3-deoxy-manno-octulosonate cytidylyltransferase, EC 2.7.7.38
   CTP(4-) + 3-deoxy-alpha-D-manno-oct-2-ulosonate → CMP-3-deoxy-beta-D-manno-octulosonate(2-) + diphosphate(3-)  (cytosol)
   Genes: HGMBMBNG_02858

13. UDP-3-O-acetylglucosamine deacetylase, EC 3.5.1.108
   water + UDP-3-O-[(3R)-3-hydroxytetradecanoyl]-N-acetylglucosamine(2-) → acetate + UDP-3-O-[(3R)-3-hydroxytetradecanoyl]-alpha-D-glucosamine(1-)  (cytosol)
   Genes: HGMBMBNG_03655

14. lipid A transport via ABC system (periplasm)
   ATP(4-) [cytosol] + water [cytosol] + (Kdo)2-lipid A(6-) (E. coli) [cytosol] → ADP(3-) [cytosol] + hydron [cytosol] + (Kdo)2-lipid A(6-) (E. coli) [periplasm] + hydrogenphosphate [cytosol]
   Genes: HGMBMBNG_02862

15. lipid A transport via ABC system (periplasm to extracellular)
   ATP(4-) [cytosol] + water [cytosol] + (Kdo)2-lipid A(6-) (E. coli) [periplasm] → ADP(3-) [cytosol] + hydron [cytosol] + (Kdo)2-lipid A(6-) (E. coli) [extracellular space] + hydrogenphosphate [cytosol]
   Genes: HGMBMBNG_03892 and HGMBMBNG_03893 and HGMBMBNG_00538 and HGMBMBNG_00536 and HGMBMBNG_00537 and HGMBMBNG_03695 and HGMBMBNG_03174

16. enterobacterial common antigen transferase (flippase, cytoplasm to periplasm)
   alpha-D-FucNAc4-(1->4)-beta-D-ManNAcA-(1->4)-D-GlcNAc-undecaprenyl diphosphate(3-) [cytosol] → alpha-D-FucNAc4-(1->4)-beta-D-ManNAcA-(1->4)-D-GlcNAc-undecaprenyl diphosphate(3-) [periplasm]
   Genes: HGMBMBNG_04419

17. UDP-glucuronate C-4'' decarboxylase, EC 1.1.1.305
   NAD(1-) + UDP-alpha-D-glucuronate(3-) → carbon dioxide + NADH(2-) + UDP-beta-L-threo-pentopyranos-4-ulose(2-)  (cytosol)
   Genes: HGMBMBNG_01498

18. UDP-4''-ketopentose:UDP-4-amino-4-deoxy-L-arabinose aminotransferase, EC 2.6.1.87
   L-glutamate(1-) + UDP-beta-L-threo-pentopyranos-4-ulose(2-) ⇌ 2-oxoglutarate(2-) + UDP-4-amino-4-deoxy-beta-L-arabinopyranose(1-)  (cytosol)
   Genes: HGMBMBNG_01500

19. UDP-L-Ara4N formyltransferase, EC 2.1.2.13
   (6R)-10-formyltetrahydrofolate(2-) + UDP-4-amino-4-deoxy-beta-L-arabinopyranose(1-) → hydron + (6S)-5,6,7,8-tetrahydrofolate(2-) + UDP-4-deoxy-4-formamido-beta-L-arabinopyranose(2-)  (cytosol)
   Genes: HGMBMBNG_01498

20. undecaprenyl phosphate transport (cytoplasm to periplasm)
   ditrans,polycis-undecaprenyl phosphate(2-) [periplasm] → ditrans,polycis-undecaprenyl phosphate(2-) [cytosol]

21. KDO(2)-lipid IV A transport via ABC system (periplasm to extracellular)
   ATP(4-) [cytosol] + water [cytosol] + (KDO)2-lipid IVA(6-) [periplasm] → ADP(3-) [cytosol] + hydron [cytosol] + (KDO)2-lipid IVA(6-) [extracellular space] + hydrogenphosphate [cytosol]
   Genes: HGMBMBNG_03892 and HGMBMBNG_03893 and HGMBMBNG_00538 and HGMBMBNG_00536 and HGMBMBNG_00537 and HGMBMBNG_03695 and HGMBMBNG_03174

22. 3-hydroxybenzoyl-CoA thioesterase
   3-hydroxybenzoyl-CoA(4-) + water → 3-hydroxybenzoic acid + coenzyme A(4-)  (cytosol)
   Genes: HGMBMBNG_03220

Genes: HGMBMBNG_00077, HGMBMBNG_02861, HGMBMBNG_02858, HGMBMBNG_03553, HGMBMBNG_03523, HGMBMBNG_00089, HGMBMBNG_00685, HGMBMBNG_02504, HGMBMBNG_00539, HGMBMBNG_03655, HGMBMBNG_02862, HGMBMBNG_04419, HGMBMBNG_01498, HGMBMBNG_01500, HGMBMBNG_00087, HGMBMBNG_03892, HGMBMBNG_03893, HGMBMBNG_00538, HGMBMBNG_00536, HGMBMBNG_00537, HGMBMBNG_03695, HGMBMBNG_03174, HGMBMBNG_03220

Subsystem: Lipopolysaccharide Biosynthesis / Recycling